A KEGG organism pathway
Organism: Stenotrophomonas sp. P2112 (Prokaryotes > Bacteria > other Gammaproteobacteria > Stenotrophomonas)
Projected from a reference pathway through KEGG orthologs, so not all of it need apply to this organism.
Only part of this genome's gene assignments is listed here. (part 1 of 5)

## Reaction sequence 1 (genes listed for only part of it)
1) Acetyl-[acyl-carrier protein] + Malonyl-[acyl-carrier protein] <=> Acetoacetyl-[acp]. Reaction R04355.
2) Acetoacetyl-[acp] <=> (3R)-3-Hydroxybutanoyl-[acyl-carrier protein]. Reaction R04533.
3) (3R)-3-Hydroxybutanoyl-[acyl-carrier protein] <=> But-2-enoyl-[acyl-carrier protein]. (3R)-3-Hydroxybutanoyl-[acyl-carrier protein] <=> But-2-enoyl-[acyl-carrier protein] + H2O (R04428, EC 4.2.1.59). Catalysed by 3-hydroxyacyl-[acyl-carrier protein] dehydratase / trans-2-decenoyl-[acyl-carrier protein] isomerase: fabA (ACEPA4_02490); 3-hydroxyacyl-[acyl-carrier-protein] dehydratase: fabZ (ACEPA4_06565).
4) But-2-enoyl-[acyl-carrier protein] <=> Butyryl-[acp]. Butyryl-[acp] + NAD+ <=> But-2-enoyl-[acyl-carrier protein] + NADH + H+ (R04429, EC 1.3.1.9). Catalysed by enoyl-[acyl-carrier protein] reductase / trans-2-enoyl-CoA reductase (NAD+): fabV (ACEPA4_08335).
5) Butyryl-[acp] + Malonyl-[acyl-carrier protein] <=> 3-Oxohexanoyl-[acp]. Reaction R04952.
6) 3-Oxohexanoyl-[acp] <=> (3R)-3-Hydroxyhexanoyl-[acyl-carrier protein]. Reaction R04953.
7) (3R)-3-Hydroxyhexanoyl-[acyl-carrier protein] <=> trans-Hex-2-enoyl-[acp]. (3R)-3-Hydroxyhexanoyl-[acyl-carrier protein] <=> trans-Hex-2-enoyl-[acp] + H2O (R04954, EC 4.2.1.59). Catalysed by 3-hydroxyacyl-[acyl-carrier protein] dehydratase / trans-2-decenoyl-[acyl-carrier protein] isomerase: fabA; 3-hydroxyacyl-[acyl-carrier-protein] dehydratase: fabZ.
8) trans-Hex-2-enoyl-[acp] <=> Hexanoyl-[acp]. Hexanoyl-[acp] + NAD+ <=> trans-Hex-2-enoyl-[acp] + NADH + H+ (R04955, EC 1.3.1.9). Catalysed by enoyl-[acyl-carrier protein] reductase / trans-2-enoyl-CoA reductase (NAD+): fabV.
9) Hexanoyl-[acp] + Malonyl-[acyl-carrier protein] <=> 3-Oxooctanoyl-[acp]. Reaction R04957.
10) 3-Oxooctanoyl-[acp] <=> (3R)-3-Hydroxyoctanoyl-[acyl-carrier protein]. Reaction R04536.
11) (3R)-3-Hydroxyoctanoyl-[acyl-carrier protein] <=> trans-Oct-2-enoyl-[acp]. (3R)-3-Hydroxyoctanoyl-[acyl-carrier protein] <=> trans-Oct-2-enoyl-[acp] + H2O (R04537, EC 4.2.1.59). Catalysed by 3-hydroxyacyl-[acyl-carrier protein] dehydratase / trans-2-decenoyl-[acyl-carrier protein] isomerase: fabA; 3-hydroxyacyl-[acyl-carrier-protein] dehydratase: fabZ.
12) trans-Oct-2-enoyl-[acp] <=> Octanoyl-[acp]. Octanoyl-[acp] + NAD+ <=> trans-Oct-2-enoyl-[acp] + NADH + H+ (R04958, EC 1.3.1.9). Catalysed by enoyl-[acyl-carrier protein] reductase / trans-2-enoyl-CoA reductase (NAD+): fabV.
13) Octanoyl-[acp] + Malonyl-[acyl-carrier protein] <=> 3-Oxodecanoyl-[acp]. Reaction R04960.
14) 3-Oxodecanoyl-[acp] <=> (3R)-3-Hydroxydecanoyl-[acyl-carrier protein]. Reaction R04534.
15) (3R)-3-Hydroxydecanoyl-[acyl-carrier protein] <=> trans-Dec-2-enoyl-[acp]. (3R)-3-Hydroxydecanoyl-[acyl-carrier protein] <=> trans-Dec-2-enoyl-[acp] + H2O (R04535, EC 4.2.1.59). Catalysed by 3-hydroxyacyl-[acyl-carrier protein] dehydratase / trans-2-decenoyl-[acyl-carrier protein] isomerase: fabA; 3-hydroxyacyl-[acyl-carrier-protein] dehydratase: fabZ.
16) trans-Dec-2-enoyl-[acp] <=> Decanoyl-[acp]. Decanoyl-[acp] + NAD+ <=> trans-Dec-2-enoyl-[acp] + NADH + H+ (R04961, EC 1.3.1.9). Catalysed by enoyl-[acyl-carrier protein] reductase / trans-2-enoyl-CoA reductase (NAD+): fabV.
17) Decanoyl-[acp] + Malonyl-[acyl-carrier protein] <=> 3-Oxododecanoyl-[acp]. Reaction R04963.
18) 3-Oxododecanoyl-[acp] <=> (3R)-3-Hydroxydodecanoyl-[acyl-carrier protein]. Reaction R04964.
19) (3R)-3-Hydroxydodecanoyl-[acyl-carrier protein] <=> trans-Dodec-2-enoyl-[acp]. (3R)-3-Hydroxydodecanoyl-[acyl-carrier protein] <=> trans-Dodec-2-enoyl-[acp] + H2O (R04965, EC 4.2.1.59). Catalysed by 3-hydroxyacyl-[acyl-carrier protein] dehydratase / trans-2-decenoyl-[acyl-carrier protein] isomerase: fabA; 3-hydroxyacyl-[acyl-carrier-protein] dehydratase: fabZ.
20) trans-Dodec-2-enoyl-[acp] <=> Dodecanoyl-[acyl-carrier protein]. Dodecanoyl-[acyl-carrier protein] + NAD+ <=> trans-Dodec-2-enoyl-[acp] + NADH + H+ (R04724, EC 1.3.1.9). Catalysed by enoyl-[acyl-carrier protein] reductase / trans-2-enoyl-CoA reductase (NAD+): fabV.
21) Dodecanoyl-[acyl-carrier protein] + Malonyl-[acyl-carrier protein] <=> 3-Oxotetradecanoyl-[acp]. Reaction R04726.
22) 3-Oxotetradecanoyl-[acp] <=> (3R)-3-Hydroxytetradecanoyl-[acyl-carrier protein]. Reaction R04566.
23) (3R)-3-Hydroxytetradecanoyl-[acyl-carrier protein] <=> trans-Tetradec-2-enoyl-[acp]. (3R)-3-Hydroxytetradecanoyl-[acyl-carrier protein] <=> trans-Tetradec-2-enoyl-[acp] + H2O (R04568, EC 4.2.1.59). Catalysed by 3-hydroxyacyl-[acyl-carrier protein] dehydratase / trans-2-decenoyl-[acyl-carrier protein] isomerase: fabA; 3-hydroxyacyl-[acyl-carrier-protein] dehydratase: fabZ.
24) trans-Tetradec-2-enoyl-[acp] <=> Tetradecanoyl-[acp]. Tetradecanoyl-[acp] + NAD+ <=> trans-Tetradec-2-enoyl-[acp] + NADH + H+ (R04966, EC 1.3.1.9). Catalysed by enoyl-[acyl-carrier protein] reductase / trans-2-enoyl-CoA reductase (NAD+): fabV.
25) Tetradecanoyl-[acp] + Malonyl-[acyl-carrier protein] <=> 3-Oxohexadecanoyl-[acp]. Reaction R04968.
26) 3-Oxohexadecanoyl-[acp] <=> (3R)-3-Hydroxypalmitoyl-[acyl-carrier protein]. Reaction R04543.
27) (3R)-3-Hydroxypalmitoyl-[acyl-carrier protein] <=> trans-Hexadec-2-enoyl-[acp]. (3R)-3-Hydroxypalmitoyl-[acyl-carrier protein] <=> trans-Hexadec-2-enoyl-[acp] + H2O (R04544, EC 4.2.1.59). Catalysed by 3-hydroxyacyl-[acyl-carrier protein] dehydratase / trans-2-decenoyl-[acyl-carrier protein] isomerase: fabA; 3-hydroxyacyl-[acyl-carrier-protein] dehydratase: fabZ.
28) trans-Hexadec-2-enoyl-[acp] <=> Hexadecanoyl-[acp]. Hexadecanoyl-[acp] + NAD+ <=> trans-Hexadec-2-enoyl-[acp] + NADH + H+ (R04969, EC 1.3.1.9). Catalysed by enoyl-[acyl-carrier protein] reductase / trans-2-enoyl-CoA reductase (NAD+): fabV.

## Reaction sequence 2
1) Pyruvate <=> (S)-2-Acetolactate. (S)-2-Acetolactate + CO2 <=> 2 Pyruvate (R00226, EC 2.2.1.6). Catalysed by acetolactate synthase I/II/III large subunit: ilvG (ACEPA4_16555); acetolactate synthase II small subunit: ACEPA4_16560.
2) (S)-2-Acetolactate <=> 3-Hydroxy-3-methyl-2-oxobutanoic acid (R05071, EC 1.1.1.86). Catalysed by ketol-acid reductoisomerase: ilvC (ACEPA4_16550).
3) 3-Hydroxy-3-methyl-2-oxobutanoic acid => (R)-2,3-Dihydroxy-3-methylbutanoate. (R)-2,3-Dihydroxy-3-methylbutanoate + NADP+ <=> 3-Hydroxy-3-methyl-2-oxobutanoic acid + NADPH + H+ (R04440, EC 1.1.1.86). Catalysed by ketol-acid reductoisomerase: ilvC.
Alternative to steps 2-3: (S)-2-Acetolactate => (R)-2,3-Dihydroxy-3-methylbutanoate. (R)-2,3-Dihydroxy-3-methylbutanoate + NADP+ <=> (S)-2-Acetolactate + NADPH + H+ (R04439, EC 1.1.1.86). Catalysed by ketol-acid reductoisomerase: ilvC.
4) (R)-2,3-Dihydroxy-3-methylbutanoate <=> 3-Methyl-2-oxobutanoic acid. (R)-2,3-Dihydroxy-3-methylbutanoate <=> 3-Methyl-2-oxobutanoic acid + H2O (R04441, EC 4.2.1.9). Catalysed by dihydroxy-acid dehydratase: ilvD (ACEPA4_19145).
5) 3-Methyl-2-oxobutanoic acid <=> L-Valine. L-Valine + 2-Oxoglutarate <=> 3-Methyl-2-oxobutanoic acid + L-Glutamate (R01214, EC 2.6.1.42). Catalysed by branched-chain amino acid aminotransferase: ACEPA4_03750.
6) New starting compound: 2-Oxobutanoate <=> (S)-2-Aceto-2-hydroxybutanoate. Pyruvate + 2-Oxobutanoate <=> (S)-2-Aceto-2-hydroxybutanoate + CO2 (R08648, EC 2.2.1.6). Catalysed by acetolactate synthase I/II/III large subunit: ilvG; acetolactate synthase II small subunit: ACEPA4_16560.
7) (S)-2-Aceto-2-hydroxybutanoate <=> (R)-3-Hydroxy-3-methyl-2-oxopentanoate (R05069, EC 1.1.1.86). Catalysed by ketol-acid reductoisomerase: ilvC.
8) (R)-3-Hydroxy-3-methyl-2-oxopentanoate => (R)-2,3-Dihydroxy-3-methylpentanoate. (R)-2,3-Dihydroxy-3-methylpentanoate + NADP+ <=> (R)-3-Hydroxy-3-methyl-2-oxopentanoate + NADPH + H+ (R05068, EC 1.1.1.86). Catalysed by ketol-acid reductoisomerase: ilvC.
9) (R)-2,3-Dihydroxy-3-methylpentanoate <=> (S)-3-Methyl-2-oxopentanoic acid. (R)-2,3-Dihydroxy-3-methylpentanoate <=> (S)-3-Methyl-2-oxopentanoic acid + H2O (R05070, EC 4.2.1.9). Catalysed by dihydroxy-acid dehydratase: ilvD.
10) (S)-3-Methyl-2-oxopentanoic acid <=> L-Isoleucine. L-Isoleucine + 2-Oxoglutarate <=> (S)-3-Methyl-2-oxopentanoic acid + L-Glutamate (R02199, EC 2.6.1.42). Catalysed by branched-chain amino acid aminotransferase: ACEPA4_03750.

## Reaction sequence 3 (genes listed for only part of it)
1) 5-Phospho-alpha-D-ribose 1-diphosphate + L-Glutamine <=> 5-Phosphoribosylamine. 5-Phosphoribosylamine + Diphosphate + L-Glutamate <=> L-Glutamine + 5-Phospho-alpha-D-ribose 1-diphosphate + H2O (R01072, EC 2.4.2.14). Catalysed by amidophosphoribosyltransferase: purF (ACEPA4_04255).
2) 5-Phosphoribosylamine <=> 5'-Phosphoribosylglycinamide. ATP + 5-Phosphoribosylamine + Glycine <=> ADP + Orthophosphate + 5'-Phosphoribosylglycinamide (R04144, EC 6.3.4.13). Catalysed by phosphoribosylamine---glycine ligase: purD (ACEPA4_18095).
3) 5'-Phosphoribosylglycinamide <=> 5'-Phosphoribosyl-N-formylglycinamide. 10-Formyltetrahydrofolate + 5'-Phosphoribosylglycinamide <=> Tetrahydrofolate + 5'-Phosphoribosyl-N-formylglycinamide (R04325, EC 2.1.2.2). Catalysed by phosphoribosylglycinamide formyltransferase 1: purN (ACEPA4_05030).
4) 5'-Phosphoribosyl-N-formylglycinamide <=> 2-(Formamido)-N1-(5'-phosphoribosyl)acetamidine. ATP + 5'-Phosphoribosyl-N-formylglycinamide + L-Glutamine + H2O <=> ADP + Orthophosphate + 2-(Formamido)-N1-(5'-phosphoribosyl)acetamidine + L-Glutamate (R04463, EC 6.3.5.3). Catalysed by phosphoribosylformylglycinamidine synthase: purL (ACEPA4_02930).
5) 2-(Formamido)-N1-(5'-phosphoribosyl)acetamidine <=> Aminoimidazole ribotide. ATP + 2-(Formamido)-N1-(5'-phosphoribosyl)acetamidine <=> ADP + Orthophosphate + Aminoimidazole ribotide (R04208, EC 6.3.3.1). Catalysed by phosphoribosylformylglycinamidine cyclo-ligase: purM (ACEPA4_05050).
6) Aminoimidazole ribotide <=> 5-Carboxyamino-1-(5-phospho-D-ribosyl)imidazole. ATP + Aminoimidazole ribotide + HCO3- <=> ADP + Orthophosphate + 5-Carboxyamino-1-(5-phospho-D-ribosyl)imidazole (R07404, EC 6.3.4.18). Catalysed by 5-(carboxyamino)imidazole ribonucleotide synthase: ACEPA4_07150.
7) 5-Carboxyamino-1-(5-phospho-D-ribosyl)imidazole <=> 1-(5-Phospho-D-ribosyl)-5-amino-4-imidazolecarboxylate (R07405, EC 5.4.99.18). Catalysed by 5-(carboxyamino)imidazole ribonucleotide mutase: purE (ACEPA4_07145).
8) 1-(5-Phospho-D-ribosyl)-5-amino-4-imidazolecarboxylate <=> 1-(5'-Phosphoribosyl)-5-amino-4-(N-succinocarboxamide)-imidazole. Reaction R04591.
9) 1-(5'-Phosphoribosyl)-5-amino-4-(N-succinocarboxamide)-imidazole <=> 1-(5'-Phosphoribosyl)-5-amino-4-imidazolecarboxamide. 1-(5'-Phosphoribosyl)-5-amino-4-(N-succinocarboxamide)-imidazole <=> Fumarate + 1-(5'-Phosphoribosyl)-5-amino-4-imidazolecarboxamide (R04559, EC 4.3.2.2). Catalysed by adenylosuccinate lyase: purB (ACEPA4_12995).
10) 1-(5'-Phosphoribosyl)-5-amino-4-imidazolecarboxamide <=> 1-(5'-Phosphoribosyl)-5-formamido-4-imidazolecarboxamide. 10-Formyltetrahydrofolate + 1-(5'-Phosphoribosyl)-5-amino-4-imidazolecarboxamide <=> Tetrahydrofolate + 1-(5'-Phosphoribosyl)-5-formamido-4-imidazolecarboxamide (R04560, EC 2.1.2.3). Catalysed by phosphoribosylaminoimidazolecarboxamide formyltransferase / IMP cyclohydrolase: purH (ACEPA4_18090).
11) 1-(5'-Phosphoribosyl)-5-formamido-4-imidazolecarboxamide <=> IMP. IMP + H2O <=> 1-(5'-Phosphoribosyl)-5-formamido-4-imidazolecarboxamide (R01127, EC 3.5.4.10). Catalysed by phosphoribosylaminoimidazolecarboxamide formyltransferase / IMP cyclohydrolase: purH.

## Reaction sequence 4 (genes listed for only part of it)
1) 5-Phospho-alpha-D-ribose 1-diphosphate <=> 1-(5-Phospho-D-ribosyl)-ATP. 1-(5-Phospho-D-ribosyl)-ATP + Diphosphate <=> ATP + 5-Phospho-alpha-D-ribose 1-diphosphate (R01071, EC 2.4.2.17). Catalysed by ATP phosphoribosyltransferase: hisG (ACEPA4_09005).
2) 1-(5-Phospho-D-ribosyl)-ATP <=> Phosphoribosyl-AMP. 1-(5-Phospho-D-ribosyl)-ATP + H2O <=> Phosphoribosyl-AMP + Diphosphate (R04035, EC 3.6.1.31). Catalysed by phosphoribosyl-AMP cyclohydrolase / phosphoribosyl-ATP pyrophosphohydrolase: hisIE (ACEPA4_09040).
3) Phosphoribosyl-AMP <=> 5-(5-Phospho-D-ribosylaminoformimino)-1-(5-phosphoribosyl)-imidazole-4-carboxamide. Phosphoribosyl-AMP + H2O <=> 5-(5-Phospho-D-ribosylaminoformimino)-1-(5-phosphoribosyl)-imidazole-4-carboxamide (R04037, EC 3.5.4.19). Catalysed by phosphoribosyl-AMP cyclohydrolase / phosphoribosyl-ATP pyrophosphohydrolase: hisIE.
4) 5-(5-Phospho-D-ribosylaminoformimino)-1-(5-phosphoribosyl)-imidazole-4-carboxamide <=> N-(5'-Phospho-D-1'-ribulosylformimino)-5-amino-1-(5''-phospho-D-ribosyl)-4-imidazolecarboxamide (R04640, EC 5.3.1.16). Catalysed by phosphoribosylformimino-5-aminoimidazole carboxamide ribotide isomerase: hisA (ACEPA4_09030).
5) N-(5'-Phospho-D-1'-ribulosylformimino)-5-amino-1-(5''-phospho-D-ribosyl)-4-imidazolecarboxamide <=> D-erythro-1-(Imidazol-4-yl)glycerol 3-phosphate. N-(5'-Phospho-D-1'-ribulosylformimino)-5-amino-1-(5''-phospho-D-ribosyl)-4-imidazolecarboxamide + L-Glutamine <=> D-erythro-1-(Imidazol-4-yl)glycerol 3-phosphate + 1-(5'-Phosphoribosyl)-5-amino-4-imidazolecarboxamide + L-Glutamate (R04558, EC 4.3.2.10). Catalysed by imidazole glycerol-phosphate synthase subunit HisF: hisF (ACEPA4_09035); imidazole glycerol-phosphate synthase subunit HisH: hisH (ACEPA4_09025).
6) D-erythro-1-(Imidazol-4-yl)glycerol 3-phosphate <=> 3-(Imidazol-4-yl)-2-oxopropyl phosphate. D-erythro-1-(Imidazol-4-yl)glycerol 3-phosphate <=> 3-(Imidazol-4-yl)-2-oxopropyl phosphate + H2O (R03457, EC 4.2.1.19). Catalysed by imidazoleglycerol-phosphate dehydratase / histidinol-phosphatase: hisB (ACEPA4_09020).
7) 3-(Imidazol-4-yl)-2-oxopropyl phosphate <=> L-Histidinol phosphate. Reaction R03243.
8) L-Histidinol phosphate <=> L-Histidinol. L-Histidinol phosphate + H2O <=> L-Histidinol + Orthophosphate (R03013, EC 3.1.3.15). Catalysed by imidazoleglycerol-phosphate dehydratase / histidinol-phosphatase: hisB.
9) L-Histidinol <=> L-Histidinal. L-Histidinol + NAD+ <=> L-Histidinal + NADH + H+ (R03012, EC 1.1.1.23). Catalysed by histidinol dehydrogenase: hisD (ACEPA4_09010).
10) L-Histidinal <=> L-Histidine. L-Histidinal + H2O + NAD+ <=> L-Histidine + NADH + H+ (R01163, EC 1.1.1.23). Catalysed by histidinol dehydrogenase: hisD.

## Reaction sequence 5 (genes listed for only part of it)
1) L-Glutamate <=> L-Glutamyl-tRNA(Glu). tRNA(Glu) + L-Glutamate + ATP <=> L-Glutamyl-tRNA(Glu) + Diphosphate + AMP (R05578, EC 6.1.1.17). Catalysed by glutamyl-tRNA synthetase: gltX (ACEPA4_06320).
2) L-Glutamyl-tRNA(Glu) <=> (S)-4-Amino-5-oxopentanoate. L-Glutamyl-tRNA(Glu) + NADPH + H+ <=> (S)-4-Amino-5-oxopentanoate + tRNA(Glu) + NADP+ (R04109, EC 1.2.1.70). Catalysed by glutamyl-tRNA reductase: hemA (ACEPA4_03800).
3) (S)-4-Amino-5-oxopentanoate <=> 5-Aminolevulinate. 5-Aminolevulinate <=> (S)-4-Amino-5-oxopentanoate (R02272, EC 5.4.3.8). Catalysed by glutamate-1-semialdehyde 2,1-aminomutase: hemL (ACEPA4_16365).
4) 5-Aminolevulinate <=> Porphobilinogen. 2 5-Aminolevulinate <=> Porphobilinogen + 2 H2O (R00036, EC 4.2.1.24). Catalysed by porphobilinogen synthase: hemB (ACEPA4_19180).
5) Porphobilinogen <=> Hydroxymethylbilane. 4 Porphobilinogen + H2O <=> Hydroxymethylbilane + 4 Ammonia (R00084, EC 2.5.1.61). Catalysed by hydroxymethylbilane synthase: hemC (ACEPA4_17540).
6) Hydroxymethylbilane <=> Uroporphyrinogen III. Reaction R03165.
7) Uroporphyrinogen III <=> Coproporphyrinogen III. Uroporphyrinogen III <=> Coproporphyrinogen III + 4 CO2 (R03197, EC 4.1.1.37). Catalysed by uroporphyrinogen decarboxylase: hemE (ACEPA4_15045).
8) Coproporphyrinogen III <=> Protoporphyrinogen IX. Coproporphyrinogen III + Oxygen <=> Protoporphyrinogen IX + 2 CO2 + 2 H2O (R03220, EC 1.3.3.3). Catalysed by coproporphyrinogen III oxidase: hemF (ACEPA4_19545).
9) Protoporphyrinogen IX <=> Protoporphyrin. Reaction R03222 or R09489 or R12605.
10) Protoporphyrin <=> Heme. Protoporphyrin + Fe2+ <=> Heme + 2 H+ (R00310, EC 4.98.1.1). Catalysed by protoporphyrin/coproporphyrin ferrochelatase: hemH (ACEPA4_19810).

## Reaction sequence 6
1) GTP <=> Formamidopyrimidine nucleoside triphosphate. GTP + H2O <=> Formamidopyrimidine nucleoside triphosphate (R00428, EC 3.5.4.16). Catalysed by GTP cyclohydrolase IA: folE (ACEPA4_19940).
2) Formamidopyrimidine nucleoside triphosphate <=> 2,5-Diaminopyrimidine nucleoside triphosphate. Formamidopyrimidine nucleoside triphosphate + H2O <=> 2,5-Diaminopyrimidine nucleoside triphosphate + Formate (R05046, EC 3.5.4.16). Catalysed by GTP cyclohydrolase IA: folE.
3) 2,5-Diaminopyrimidine nucleoside triphosphate <=> 2,5-Diamino-6-(5'-triphosphoryl-3',4'-trihydroxy-2'-oxopentyl)-amino-4-oxopyrimidine (R05048, EC 3.5.4.16). Catalysed by GTP cyclohydrolase IA: folE.
4) 2,5-Diamino-6-(5'-triphosphoryl-3',4'-trihydroxy-2'-oxopentyl)-amino-4-oxopyrimidine <=> 7,8-Dihydroneopterin 3'-triphosphate. 7,8-Dihydroneopterin 3'-triphosphate + H2O <=> 2,5-Diamino-6-(5'-triphosphoryl-3',4'-trihydroxy-2'-oxopentyl)-amino-4-oxopyrimidine (R04639, EC 3.5.4.16). Catalysed by GTP cyclohydrolase IA: folE.
5) 7,8-Dihydroneopterin 3'-triphosphate <=> 6-Carboxy-5,6,7,8-tetrahydropterin. 7,8-Dihydroneopterin 3'-triphosphate + H2O <=> 6-Carboxy-5,6,7,8-tetrahydropterin + Acetaldehyde + Triphosphate (R09959, EC 4.1.2.50). Catalysed by 6-pyruvoyltetrahydropterin/6-carboxytetrahydropterin synthase: queD (ACEPA4_02600).
6) 6-Carboxy-5,6,7,8-tetrahydropterin <=> 7-Carboxy-7-carbaguanine. 6-Carboxy-5,6,7,8-tetrahydropterin <=> 7-Carboxy-7-carbaguanine + Ammonia (R10002, EC 4.3.99.3). Catalysed by 7-carboxy-7-deazaguanine synthase: queE (ACEPA4_15460).
7) 7-Carboxy-7-carbaguanine <=> 7-Cyano-7-carbaguanine. 2 ATP + Ammonia + 7-Carboxy-7-carbaguanine <=> 2 AMP + 2 Diphosphate + 7-Cyano-7-carbaguanine (R09978, EC 6.3.4.20). Catalysed by 7-cyano-7-deazaguanine synthase: queC (ACEPA4_15455).
8) 7-Cyano-7-carbaguanine <=> 7-Aminomethyl-7-carbaguanine. 7-Aminomethyl-7-carbaguanine + 2 NADP+ <=> 7-Cyano-7-carbaguanine + 2 NADPH + 2 H+ (R07605, EC 1.7.1.13). Catalysed by 7-cyano-7-deazaguanine reductase: queF (ACEPA4_18190).

## Reaction sequence 7
1) Oxaloacetate + Propanoyl-CoA <=> 2-Methylcitrate. 2-Methylcitrate + CoA <=> Propanoyl-CoA + Oxaloacetate + H2O (R00931, EC 2.3.3.5). Catalysed by 2-methylcitrate synthase: prpC (ACEPA4_15000).
2) 2-Methylcitrate <=> 2-Methyl-trans-aconitate. 2-Methylcitrate <=> 2-Methyl-trans-aconitate + H2O (R11263, EC 4.2.1.117). Catalysed by 2-methylcitrate dehydratase (2-methyl-trans-aconitate forming): acnD (ACEPA4_14995).
3) 2-Methyl-trans-aconitate <=> (Z)-But-2-ene-1,2,3-tricarboxylate (R11264, EC 5.3.3.-). Catalysed by 2-methylaconitate isomerase: prpF (ACEPA4_14980).
4) (Z)-But-2-ene-1,2,3-tricarboxylate <=> (2S,3R)-3-Hydroxybutane-1,2,3-tricarboxylate. (2S,3R)-3-Hydroxybutane-1,2,3-tricarboxylate <=> (Z)-But-2-ene-1,2,3-tricarboxylate + H2O (R04425, EC 4.2.1.99). Catalysed by aconitate hydratase 2 / 2-methylisocitrate dehydratase: acnB (ACEPA4_09385); aconitate hydratase A / 2-methylisocitrate dehydratase: acnA (ACEPA4_09365).
5) (2S,3R)-3-Hydroxybutane-1,2,3-tricarboxylate <=> Succinate. (2S,3R)-3-Hydroxybutane-1,2,3-tricarboxylate <=> Pyruvate + Succinate (R00409, EC 4.1.3.30). Catalysed by isocitrate/methylisocitrate lyase: aceA (ACEPA4_00860); methylisocitrate lyase: prpB (ACEPA4_15005).
6) Succinate <=> Fumarate. Quinone + Succinate <=> Hydroquinone + Fumarate (R02164, EC 1.3.5.1). Catalysed by succinate dehydrogenase flavoprotein subunit: sdhA (ACEPA4_07950); succinate dehydrogenase cytochrome b subunit: sdhC (ACEPA4_07940); succinate dehydrogenase membrane anchor subunit: sdhD (ACEPA4_07945).
7) Fumarate <=> (S)-Malate. (S)-Malate <=> Fumarate + H2O (R01082, EC 4.2.1.2). Catalysed by fumarate hydratase, class I: ACEPA4_13120.
8) (S)-Malate <=> Oxaloacetate. (S)-Malate + Quinone <=> Oxaloacetate + Hydroquinone (R00361, EC 1.1.5.4). Catalysed by malate dehydrogenase (quinone): mqo (ACEPA4_05570).

## Reaction sequence 8 (genes listed for only part of it)
1) Phosphoenolpyruvate + D-Erythrose 4-phosphate <=> 2-Dehydro-3-deoxy-D-arabino-heptonate 7-phosphate. Phosphoenolpyruvate + D-Erythrose 4-phosphate + H2O <=> 2-Dehydro-3-deoxy-D-arabino-heptonate 7-phosphate + Orthophosphate (R01826, EC 2.5.1.54). Catalysed by 3-deoxy-7-phosphoheptulonate synthase: ACEPA4_04115, ACEPA4_17880.
2) 2-Dehydro-3-deoxy-D-arabino-heptonate 7-phosphate <=> 3-Dehydroquinate. 2-Dehydro-3-deoxy-D-arabino-heptonate 7-phosphate <=> 3-Dehydroquinate + Orthophosphate (R03083, EC 4.2.3.4). Catalysed by 3-dehydroquinate synthase: aroB (ACEPA4_15035).
3) 3-Dehydroquinate <=> 3-Dehydroshikimate. 3-Dehydroquinate <=> 3-Dehydroshikimate + H2O (R03084, EC 4.2.1.10). Catalysed by 3-dehydroquinate dehydratase II: aroQ (ACEPA4_18020).
4) 3-Dehydroshikimate <=> Shikimate. Shikimate + NADP+ <=> 3-Dehydroshikimate + NADPH + H+ (R02413, EC 1.1.1.25). Catalysed by shikimate dehydrogenase: aroE (ACEPA4_19165).
5) Shikimate <=> Shikimate 3-phosphate. Reaction R02412.
6) Shikimate 3-phosphate <=> 5-O-(1-Carboxyvinyl)-3-phosphoshikimate. Phosphoenolpyruvate + Shikimate 3-phosphate <=> Orthophosphate + 5-O-(1-Carboxyvinyl)-3-phosphoshikimate (R03460, EC 2.5.1.19). Catalysed by 3-phosphoshikimate 1-carboxyvinyltransferase: aroA (ACEPA4_12550).
7) 5-O-(1-Carboxyvinyl)-3-phosphoshikimate <=> Chorismate. 5-O-(1-Carboxyvinyl)-3-phosphoshikimate <=> Chorismate + Orthophosphate (R01714, EC 4.2.3.5). Catalysed by chorismate synthase: aroC (ACEPA4_14165).

## Reaction sequence 9 (genes listed for only part of it)
1) L-Leucine <=> 4-Methyl-2-oxopentanoate. L-Leucine + 2-Oxoglutarate <=> 4-Methyl-2-oxopentanoate + L-Glutamate (R01090, EC 2.6.1.42). Catalysed by branched-chain amino acid aminotransferase: ACEPA4_03750.
2) 4-Methyl-2-oxopentanoate + Enzyme N6-(lipoyl)lysine => [Dihydrolipoyllysine-residue (2-methylpropanoyl)transferase] S-(3-methylbutanoyl)dihydrolipoyllysine. 4-Methyl-2-oxopentanoate + Thiamin diphosphate <=> 3-Methyl-1-hydroxybutyl-ThPP + CO2 (R07601, EC 1.2.4.4). Catalysed by 2-oxoisovalerate dehydrogenase E1 component subunit alpha: pdhA (ACEPA4_18500). Then: 3-Methyl-1-hydroxybutyl-ThPP + Enzyme N6-(lipoyl)lysine <=> [Dihydrolipoyllysine-residue (2-methylpropanoyl)transferase] S-(3-methylbutanoyl)dihydrolipoyllysine + Thiamin diphosphate (R07602, EC 1.2.4.4). Catalysed by 2-oxoisovalerate dehydrogenase E1 component subunit alpha: pdhA.
3) [Dihydrolipoyllysine-residue (2-methylpropanoyl)transferase] S-(3-methylbutanoyl)dihydrolipoyllysine <=> 3-Methylbutanoyl-CoA + Enzyme N6-(dihydrolipoyl)lysine. 3-Methylbutanoyl-CoA + Enzyme N6-(dihydrolipoyl)lysine <=> CoA + [Dihydrolipoyllysine-residue (2-methylpropanoyl)transferase] S-(3-methylbutanoyl)dihydrolipoyllysine (R04097, EC 2.3.1.168). Catalysed by 2-oxoisovalerate dehydrogenase E2 component (dihydrolipoyl transacylase): ACEPA4_18515.
4) Enzyme N6-(dihydrolipoyl)lysine <=> Enzyme N6-(lipoyl)lysine. Enzyme N6-(dihydrolipoyl)lysine + NAD+ <=> Enzyme N6-(lipoyl)lysine + NADH + H+ (R07618, EC 1.8.1.4). Catalysed by dihydrolipoyl dehydrogenase: lpdA (ACEPA4_13020), lpdA (ACEPA4_17490).
5) From the product of step 3: 3-Methylbutanoyl-CoA <=> 3-Methylcrotonyl-CoA. Reaction R04095.
6) 3-Methylcrotonyl-CoA <=> 3-Methylglutaconyl-CoA. Reaction R04138.
7) 3-Methylglutaconyl-CoA <=> (S)-3-Hydroxy-3-methylglutaryl-CoA. (S)-3-Hydroxy-3-methylglutaryl-CoA <=> 3-Methylglutaconyl-CoA + H2O (R02085, EC 4.2.1.18). Catalysed by methylglutaconyl-CoA hydratase: ACEPA4_09230.
8) (S)-3-Hydroxy-3-methylglutaryl-CoA <=> Acetoacetate. Reaction R01360.

## Reaction sequence 10 (genes listed for only part of it)
1) alpha-D-Glucose <=> alpha-D-Glucose 6-phosphate. Reaction R01786 or R02189 or R09085.
2) alpha-D-Glucose 6-phosphate <=> D-Fructose 6-phosphate (R13199, EC 5.3.1.9). Catalysed by glucose-6-phosphate isomerase: pgi (ACEPA4_07870).
3) D-Fructose 6-phosphate <=> D-Fructose 1,6-bisphosphate. Reaction R00756 or R05805.
4) D-Fructose 1,6-bisphosphate <=> Glycerone phosphate + D-Glyceraldehyde 3-phosphate. Reaction R01068.
5) Glycerone phosphate <=> D-Glyceraldehyde 3-phosphate. D-Glyceraldehyde 3-phosphate <=> Glycerone phosphate (R01015, EC 5.3.1.1). Catalysed by triosephosphate isomerase (TIM): tpiA (ACEPA4_14055).
6) D-Glyceraldehyde 3-phosphate <=> 3-Phospho-D-glyceroyl phosphate. D-Glyceraldehyde 3-phosphate + Orthophosphate + NAD+ <=> 3-Phospho-D-glyceroyl phosphate + NADH + H+ (R01061, EC 1.2.1.12). Catalysed by glyceraldehyde 3-phosphate dehydrogenase (phosphorylating): gap (ACEPA4_16020).
7) 3-Phospho-D-glyceroyl phosphate <=> 3-Phospho-D-glycerate. Reaction R01512.
8) 3-Phospho-D-glycerate <=> 2-Phospho-D-glycerate. 2-Phospho-D-glycerate <=> 3-Phospho-D-glycerate (R01518, EC 5.4.2.11). Catalysed by 2,3-bisphosphoglycerate-dependent phosphoglycerate mutase: gpmA (ACEPA4_06260).
9) 2-Phospho-D-glycerate <=> Phosphoenolpyruvate. 2-Phospho-D-glycerate <=> Phosphoenolpyruvate + H2O (R00658, EC 4.2.1.11). Catalysed by enolase 1/2/3: eno (ACEPA4_07550).
10) Phosphoenolpyruvate <=> Pyruvate. ATP + Pyruvate <=> ADP + Phosphoenolpyruvate (R00200, EC 2.7.1.40). Catalysed by pyruvate kinase: pyk (ACEPA4_15995).

## Reaction sequence 11 (genes listed for only part of it)
1) D-Fructose 6-phosphate <=> D-Glucosamine 6-phosphate. Reaction R00768.
2) D-Glucosamine 6-phosphate <=> alpha-D-Glucosamine 1-phosphate. alpha-D-Glucosamine 1-phosphate <=> D-Glucosamine 6-phosphate (R02060, EC 5.4.2.10). Catalysed by phosphoglucosamine mutase: glmM (ACEPA4_14080).
3) alpha-D-Glucosamine 1-phosphate <=> N-Acetyl-alpha-D-glucosamine 1-phosphate. Acetyl-CoA + alpha-D-Glucosamine 1-phosphate <=> CoA + N-Acetyl-alpha-D-glucosamine 1-phosphate (R05332, EC 2.3.1.157). Catalysed by bifunctional UDP-N-acetylglucosamine pyrophosphorylase / glucosamine-1-phosphate N-acetyltransferase: glmU (ACEPA4_17430).
4) N-Acetyl-alpha-D-glucosamine 1-phosphate <=> UDP-N-acetyl-alpha-D-glucosamine. UTP + N-Acetyl-alpha-D-glucosamine 1-phosphate <=> Diphosphate + UDP-N-acetyl-alpha-D-glucosamine (R00416, EC 2.7.7.23). Catalysed by bifunctional UDP-N-acetylglucosamine pyrophosphorylase / glucosamine-1-phosphate N-acetyltransferase: glmU.
5) UDP-N-acetyl-alpha-D-glucosamine <=> UDP-N-acetyl-3-(1-carboxyvinyl)-D-glucosamine. Phosphoenolpyruvate + UDP-N-acetyl-alpha-D-glucosamine <=> UDP-N-acetyl-3-(1-carboxyvinyl)-D-glucosamine + Orthophosphate (R00660, EC 2.5.1.7). Catalysed by UDP-N-acetylglucosamine 1-carboxyvinyltransferase: murA (ACEPA4_05010).

This pathway is Metabolic pathways - Stenotrophomonas sp. P2112.
KEGG pathway stez01100
Class: Pathway map
